zebraGEM2_model (sysbiolux/IDARE-QuickStart): Pentose phosphate pathway
Organism: an organism or community that the file does not name
12 reactions and 15 genes.
The model file names no subsystems; reactions are grouped by the subsystem or pathway that their identifiers have in BiGG, VMH, KEGG or MetaCyc, so a group may be only a fragment of its pathway.

reaction | equation | compartment | EC | gene rule | PMID
DRPAr: 2-deoxy-D-ribose-5-phosphate acetaldehyde-lyase (D-glyceraldehyde-3-phosphate-forming) [cytosol] | 2-Deoxy-D-ribose 5-phosphate <-> Acetaldehyde + Glyceraldehyde 3-phosphate | cytoplasm | - | dera | -
TKT2: D-Fructose 6-phosphate:D-glyceraldehyde-3-phosphate glycolaldehyde transferase [cytosol] | D-Fructose 6-phosphate + Glyceraldehyde 3-phosphate <-> D-Erythrose 4-phosphate + D-Xylulose 5-phosphate | cytoplasm | 2.2.1.1 | tkta or tktb | -
TALA: sedoheptulose-7-phosphate:D-glyceraldehyde-3-phosphate glyceronetransferase [cytosol] | Glyceraldehyde 3-phosphate + Sedoheptulose 7-phosphate <-> D-Erythrose 4-phosphate + Beta-D-Fructose 6-phosphate | cytoplasm | 2.2.1.2 | taldo1 | -
FBA3: Sedoheptulose 1,7-bisphosphate D-glyceraldehyde-3-phosphate-lyase [cytosol] | Dihydroxyacetone phosphate + D-Erythrose 4-phosphate -> Sedoheptulose 1,7-bisphosphate | cytoplasm | 4.1.2, 4.1.2.13 | aldob or aldocb or aldoca | -
RPEc: D-Ribulose-5-phosphate 3-epimerase [cytosol] | D-Ribulose 5-phosphate <-> D-Xylulose 5-phosphate | cytoplasm | - | rpe | -
TKT1: Sedoheptulose-7-phosphate:D-glyceraldehyde-3-phosphate glycolaldehyde transferase [cytosol] | Glyceraldehyde 3-phosphate + Sedoheptulose 7-phosphate <-> Ribose 5-phosphate + D-Xylulose 5-phosphate | cytoplasm | 2.2.1.1 | tkta or tktb | -
RPI: D-ribose-5-phosphate aldose-ketose-isomerase [cytosol] | Ribose 5-phosphate <-> D-Ribulose 5-phosphate | cytoplasm | 5.3.1.6 | rpia | -
G15LACH: D-Glucono-1,5-lactone lactonohydrolase [cytosol] | D-Glucono-1,5-lactone + H2O <-> D-Gluconate | cytoplasm | - | rgn | -
G6PI: alpha-D-Glucose 6-phosphate ketol-isomerase [cytosol] | Alpha-D-glucose 6 phosphate <-> Beta D glucose 6 phosphate C6H11O9P | cytoplasm | 5.1.3.15, 5.3.1.9 | gpib or gpia | -
G6PBDH: beta-D-Glucose-6-phosphate:NADP+ 1-oxoreductase [cytosol] | Beta D glucose 6 phosphate C6H11O9P + NADP+ -> 6-phospho-D-glucono-1,5-lactone + H+ + NADPH | cytoplasm | 1.1.1.363, 1.1.1.49 | g6pd | -
PGLc: 6-Phospho-D-glucono-1,5-lactone lactonohydrolase [cytosol] | 6-phospho-D-glucono-1,5-lactone + H2O -> 6-Phospho-D-gluconate | cytoplasm | - | pgls | -
GNDc: 6-phospho-D-gluconate:NADP+ 2-oxidoreductase (decarboxylating) [cytosol] | 6-Phospho-D-gluconate + NADP+ -> CO2 + H+ + NADPH + D-Ribulose 5-phosphate | cytoplasm | - | pgd | -

Genes: rpia, dera, tkta, tktb, rgn, pgd, rpe, taldo1, aldob, aldocb, aldoca, pgls, g6pd, gpib, gpia